# Arginine biosynthesis - Capnocytophaga sp. oral taxon 902
KEGG pathway capo00220
Organism: Capnocytophaga sp. oral taxon 902 (Prokaryotes > Bacteria > Bacteroidota > Capnocytophaga)
Derived from the reference map by orthology, which does not show that the pathway is active here.
Class: Metabolism > Amino acid metabolism

## Reactions
- N-Acetyl-L-glutamate 5-semialdehyde => N-Acetylornithine. N-Acetylornithine + 2-Oxoglutarate <=> N-Acetyl-L-glutamate 5-semialdehyde + L-Glutamate (R02283, EC 2.6.1.11). Catalysed by acetylornithine/N-succinyldiaminopimelate aminotransferase: HW278_02995.
- Ammonia => L-Glutamine. ATP + L-Glutamate + Ammonia <=> ADP + Orthophosphate + L-Glutamine (R00253, EC 6.3.1.2). Catalysed by glutamine synthetase: HW278_07275.
- L-Glutamine => Carbamoyl phosphate. 2 ATP + L-Glutamine + HCO3- + H2O <=> 2 ADP + Orthophosphate + L-Glutamate + Carbamoyl phosphate (R00575, EC 6.3.5.5). Catalysed by carbamoyl-phosphate synthase large subunit: carB (HW278_11955); carbamoyl-phosphate synthase small subunit: carA (HW278_02660).
- L-Glutamate <=> Ammonia. L-Glutamate + NADP+ + H2O <=> 2-Oxoglutarate + Ammonia + NADPH + H+ (R00248, EC 1.4.1.4). Catalysed by glutamate dehydrogenase (NADP+): gdhA (HW278_05080).
- L-Glutamine => Ammonia. L-Glutamine + H2O <=> L-Glutamate + Ammonia (R00256, EC 3.5.1.2, 6.3.5.5). Catalysed by glutaminase: HW278_06420; carbamoyl-phosphate synthase large subunit: carB; carbamoyl-phosphate synthase small subunit: carA.
- 2-Oxoglutarate => L-Glutamate. L-Aspartate + 2-Oxoglutarate <=> Oxaloacetate + L-Glutamate (R00355, EC 2.6.1.1). Catalysed by aspartate aminotransferase: HW278_10345, HW278_11275.
